ARA (lmarmiesse/TIMViz): thymine degradation
Organism: Arabidopsis thaliana
3 reactions and 3 genes.

- H+ + NADPH + thymine → 5,6-dihydrothymine + NADP+ in the cytosol. RXN-11209 (EC 1.3.1.2), encoded by PYD1 [AT3G17810].
- H2O + 5,6-dihydrothymine → H+ + 3-ureido-isobutyrate in the cytosol. RXN-11211 (EC 3.5.2.2), encoded by PYD2 [AT5G12200].
- H+ + H2O + 3-ureido-isobutyrate → ammonia + (R)-3-amino-2-methylpropanoate + CO2 in the cytosol. RXN-11210 (EC 3.5.1.6), encoded by BETA-UP [AT5G64370].

Genes: PYD1, BETA-UP, PYD2